SRR9205571.asm1 (Gibbons-Lab/2021_microbiome_course_data): Thiamine metabolism
Organism: an organism or community that the file does not name
5 reactions and 3 genes.
The model file names no subsystems; reactions are grouped by the subsystem or pathway that their identifiers have in BiGG, VMH, KEGG or MetaCyc, so a group may be only a fragment of its pathway.

- 5-amino-1-(5-phospho-D-ribosyl)imidazole + 2 H+ → 4-Amino-5-hydroxymethyl-2-methylpyrimidine + Glycolaldehyde + Phosphate in the cytosol. 4 amino 5 hydroxymethyl 2 methylpyrimidine synthetase, encoded by k141_47_128.
- H2O + Thiamin monophosphate → Phosphate + Thiamin in the cytosol. Thiamin phosphatase (EC 3.1.3.2), no gene assigned.
- ATP + Thiamin → AMP + H+ + Thiamine diphosphate in the cytosol. Thiamine diphosphokinase (EC 2.7.6.2), encoded by k141_25_110.
- H2O + Thiamin → 4-Amino-5-hydroxymethyl-2-methylpyrimidine + 4-Methyl-5-(2-hydroxyethyl)-thiazole + H+ in the cytosol. Thiaminase (EC 3.5.99.2), no gene assigned.
- L-Cysteine + 1-deoxy-D-xylulose + Oxidized ferredoxin + L-Tyrosine → 4-Hydroxy-benzyl alcohol + 4-Methyl-5-(2-hydroxyethyl)-thiazole + CO2 + Reduced ferredoxin + H2O + 2 H+ + Ammonium + Pyruvate in the cytosol. Thiazole synthesis from xylulose, encoded by k141_47_129.

Genes: k141_47_128, k141_47_129, k141_25_110